Pantothenate and CoA biosynthesis in Ruminococcus champanellensis 18P13 = JCM 17042
Subsystem of 213810.4 (emmamglass/ProbioticsAndWomensHealth), a genome-scale metabolic model of Ruminococcus champanellensis 18P13 = JCM 17042. It holds 11 reactions and 10 genes.
The model file names no subsystems; reactions are grouped by the subsystem or pathway that their identifiers have in BiGG, VMH, KEGG or MetaCyc, so a group may be only a fragment of its pathway.
Gene identifiers with a prefix, such as rch:RUM_03510, appear to be sequence matches in KEGG and can belong to other species.

reaction | equation | compartment | EC | gene rule | PMID
rxn33164_c: Acetolactate Synthase | 2 Pyruvate + H+ => ALCTT + CO2 | cytosol | 2.2.1.6 | rch:RUM_03510 or tmz:Tmz1t_2774 or rch:RUM_03500 | -
rxn06023_c: CoA:apo-[acyl-carrier-protein] pantetheinephosphotransferase | apo-ACP + CoA <=> Adenosine 3-5-bisphosphate + ACP | cytosol | 2.7.8.-, 2.7.8.7 | rch:RUM_00780 or rch:RUM_07220 | -
rxn02128_c: ATP:pantothenate 4'-phosphotransferase | Pantetheine + ATP <=> Phosphopantetheine + ADP + H+ | cytosol | 2.7.1.33, 2.7.1.34 | rch:RUM_00430 | -
rxn02176_c: Dephospho-CoA nucleotidohydrolase | Dephospho-CoA + H2O <=> AMP + 2 H+ + Phosphopantetheine | cytosol | 3.6.1.9 | amu:Amuc_0571 | -
rxn32643_c: Pantetheine-Phosphate Adenylyltransferase | ATP + Phosphopantetheine => PPi + Dephospho-CoA | cytosol | 2.7.7.3 | rch:RUM_19250 | -
rxn33067_c: Dephospho-Coa Kinase | ATP + Dephospho-CoA => ADP + CoA + H+ | cytosol | 2.7.1.24 | rus:RBI_I01062 | -
rxn03047_c: ATP:pantothenate 4'-phosphotransferase | N-Pantothenoylcysteine + ATP <=> ADP + H+ + (R)-4'-Phosphopantothenoyl-L-cysteine | cytosol | 2.7.1.33 | rch:RUM_00430 | -
rxn02341_c: N-[(R)-4'-Phosphopantothenoyl]-L-cysteine carboxy-lyase | (R)-4'-Phosphopantothenoyl-L-cysteine + H+ => Phosphopantetheine + CO2 | cytosol | 4.1.1.36 | mbg:BN140_0995 | -
R03018_c: ATP:pantothenate 4-phosphotransferase | PAN [extracellular] + H2O [cytosol] + ATP [cytosol] => ADP [cytosol] + Phosphate [cytosol] + H+ [cytosol] + PAN [cytosol] | several | - | - | -
rxn12510_c: ATP:pantothenate 4'-phosphotransferase | PAN + ATP <=> ADP + H+ + 4-phosphopantothenate | cytosol | 2.7.1.33 | rch:RUM_00430 | -
rxn09177_c: (R)-4'-Phosphopantothenate:L-Cysteine Ligase | 4-phosphopantothenate + CTP + L-Cysteine => PPi + CMP + 2 H+ + (R)-4'-Phosphopantothenoyl-L-cysteine | cytosol | 6.3.2.5 | mbg:BN140_0995 | -